A KEGG organism pathway
Organism: Pseudomonas sp. KUIN-1 (Prokaryotes > Bacteria > other Gammaproteobacteria > Pseudomonas)
Projected from a reference pathway through KEGG orthologs, so not all of it need apply to this organism.

[Reaction sequence 1 (genes listed for only part of it)]
1) Palmitoyl-CoA => trans-Hexadec-2-enoyl-CoA. Palmitoyl-CoA + FAD <=> trans-Hexadec-2-enoyl-CoA + FADH2 (R01279, EC 1.3.8.7, 1.3.99.-). Catalysed by acyl-CoA dehydrogenase: KUIN1_21690, KUIN1_24710; acyl-CoA dehydrogenase: fadE (KUIN1_16100).
2) trans-Hexadec-2-enoyl-CoA <=> (S)-3-Hydroxyhexadecanoyl-CoA. (S)-3-Hydroxyhexadecanoyl-CoA <=> trans-Hexadec-2-enoyl-CoA + H2O (R04738, EC 4.2.1.17). Catalysed by enoyl-CoA hydratase: KUIN1_29490; 3-hydroxyacyl-CoA dehydrogenase / enoyl-CoA hydratase / 3-hydroxybutyryl-CoA epimerase / enoyl-CoA isomerase: fadB (KUIN1_32500).
3) (S)-3-Hydroxyhexadecanoyl-CoA <=> 3-Oxopalmitoyl-CoA. (S)-3-Hydroxyhexadecanoyl-CoA + NAD+ <=> 3-Oxopalmitoyl-CoA + NADH + H+ (R04737, EC 1.1.1.35). Catalysed by 3-hydroxyacyl-CoA dehydrogenase / enoyl-CoA hydratase / 3-hydroxybutyryl-CoA epimerase / enoyl-CoA isomerase: fadB.
4) 3-Oxopalmitoyl-CoA <=> Tetradecanoyl-CoA + Acetyl-CoA. Tetradecanoyl-CoA + Acetyl-CoA <=> CoA + 3-Oxopalmitoyl-CoA (R03991, EC 2.3.1.16). Catalysed by acetyl-CoA acyltransferase: fadA (KUIN1_32490).
5) Tetradecanoyl-CoA => trans-Tetradec-2-enoyl-CoA. Tetradecanoyl-CoA + FAD <=> trans-Tetradec-2-enoyl-CoA + FADH2 (R03990, EC 1.3.8.7, 1.3.99.-). Catalysed by acyl-CoA dehydrogenase: KUIN1_21690, KUIN1_24710; acyl-CoA dehydrogenase: fadE.
6) trans-Tetradec-2-enoyl-CoA <=> (S)-3-Hydroxytetradecanoyl-CoA. (S)-3-Hydroxytetradecanoyl-CoA <=> trans-Tetradec-2-enoyl-CoA + H2O (R04740, EC 4.2.1.17). Catalysed by enoyl-CoA hydratase: KUIN1_29490; 3-hydroxyacyl-CoA dehydrogenase / enoyl-CoA hydratase / 3-hydroxybutyryl-CoA epimerase / enoyl-CoA isomerase: fadB.
7) (S)-3-Hydroxytetradecanoyl-CoA <=> 3-Oxotetradecanoyl-CoA. (S)-3-Hydroxytetradecanoyl-CoA + NAD+ <=> 3-Oxotetradecanoyl-CoA + NADH (R04739, EC 1.1.1.35). Catalysed by 3-hydroxyacyl-CoA dehydrogenase / enoyl-CoA hydratase / 3-hydroxybutyryl-CoA epimerase / enoyl-CoA isomerase: fadB.
8) 3-Oxotetradecanoyl-CoA <=> Lauroyl-CoA + Acetyl-CoA. Lauroyl-CoA + Acetyl-CoA <=> CoA + 3-Oxotetradecanoyl-CoA (R03858, EC 2.3.1.16). Catalysed by acetyl-CoA acyltransferase: fadA.
9) Lauroyl-CoA => 2-trans-Dodecenoyl-CoA. Lauroyl-CoA + FAD <=> 2-trans-Dodecenoyl-CoA + FADH2 (R03857, EC 1.3.8.7, 1.3.99.-). Catalysed by acyl-CoA dehydrogenase: KUIN1_21690, KUIN1_24710; acyl-CoA dehydrogenase: fadE.
10) 2-trans-Dodecenoyl-CoA <=> (S)-3-Hydroxydodecanoyl-CoA. (S)-3-Hydroxydodecanoyl-CoA <=> 2-trans-Dodecenoyl-CoA + H2O (R04170, EC 4.2.1.17). Catalysed by enoyl-CoA hydratase: KUIN1_29490; 3-hydroxyacyl-CoA dehydrogenase / enoyl-CoA hydratase / 3-hydroxybutyryl-CoA epimerase / enoyl-CoA isomerase: fadB.
11) (S)-3-Hydroxydodecanoyl-CoA <=> 3-Oxododecanoyl-CoA. (S)-3-Hydroxydodecanoyl-CoA + NAD+ <=> 3-Oxododecanoyl-CoA + NADH + H+ (R04741, EC 1.1.1.35). Catalysed by 3-hydroxyacyl-CoA dehydrogenase / enoyl-CoA hydratase / 3-hydroxybutyryl-CoA epimerase / enoyl-CoA isomerase: fadB.
12) 3-Oxododecanoyl-CoA <=> Decanoyl-CoA + Acetyl-CoA. Decanoyl-CoA + Acetyl-CoA <=> CoA + 3-Oxododecanoyl-CoA (R04742, EC 2.3.1.16). Catalysed by acetyl-CoA acyltransferase: fadA.
13) Decanoyl-CoA => trans-Dec-2-enoyl-CoA. Decanoyl-CoA + FAD <=> trans-Dec-2-enoyl-CoA + FADH2 (R04754, EC 1.3.8.7, 1.3.99.-). Catalysed by acyl-CoA dehydrogenase: KUIN1_21690, KUIN1_24710; acyl-CoA dehydrogenase: fadE.
14) trans-Dec-2-enoyl-CoA <=> (S)-Hydroxydecanoyl-CoA. (S)-Hydroxydecanoyl-CoA <=> trans-Dec-2-enoyl-CoA + H2O (R04744, EC 4.2.1.17). Catalysed by enoyl-CoA hydratase: KUIN1_29490; 3-hydroxyacyl-CoA dehydrogenase / enoyl-CoA hydratase / 3-hydroxybutyryl-CoA epimerase / enoyl-CoA isomerase: fadB.
15) (S)-Hydroxydecanoyl-CoA <=> 3-Oxodecanoyl-CoA. Reaction R04743. No gene is listed for this step.
16) 3-Oxodecanoyl-CoA <=> Octanoyl-CoA + Acetyl-CoA. Octanoyl-CoA + Acetyl-CoA <=> CoA + 3-Oxodecanoyl-CoA (R03778, EC 2.3.1.16). Catalysed by acetyl-CoA acyltransferase: fadA.
17) Octanoyl-CoA => trans-Oct-2-enoyl-CoA. Octanoyl-CoA + FAD <=> trans-Oct-2-enoyl-CoA + FADH2 (R03777, EC 1.3.8.7, 1.3.99.-). Catalysed by acyl-CoA dehydrogenase: KUIN1_21690, KUIN1_24710; acyl-CoA dehydrogenase: fadE.
18) trans-Oct-2-enoyl-CoA <=> (S)-3-Hydroxyoctanoyl-CoA. (S)-3-Hydroxyoctanoyl-CoA <=> trans-Oct-2-enoyl-CoA + H2O (R04746, EC 4.2.1.17). Catalysed by enoyl-CoA hydratase: KUIN1_29490; 3-hydroxyacyl-CoA dehydrogenase / enoyl-CoA hydratase / 3-hydroxybutyryl-CoA epimerase / enoyl-CoA isomerase: fadB.
19) (S)-3-Hydroxyoctanoyl-CoA <=> 3-Oxooctanoyl-CoA. (S)-3-Hydroxyoctanoyl-CoA + NAD+ <=> 3-Oxooctanoyl-CoA + NADH + H+ (R04745, EC 1.1.1.35). Catalysed by 3-hydroxyacyl-CoA dehydrogenase / enoyl-CoA hydratase / 3-hydroxybutyryl-CoA epimerase / enoyl-CoA isomerase: fadB.
20) 3-Oxooctanoyl-CoA <=> Hexanoyl-CoA + Acetyl-CoA. Hexanoyl-CoA + Acetyl-CoA <=> CoA + 3-Oxooctanoyl-CoA (R04747, EC 2.3.1.16). Catalysed by acetyl-CoA acyltransferase: fadA.
21) Hexanoyl-CoA => trans-Hex-2-enoyl-CoA. Hexanoyl-CoA + FAD <=> trans-Hex-2-enoyl-CoA + FADH2 (R04751, EC 1.3.8.7, 1.3.99.-). Catalysed by acyl-CoA dehydrogenase: KUIN1_21690, KUIN1_24710; acyl-CoA dehydrogenase: fadE.
22) trans-Hex-2-enoyl-CoA <=> (S)-Hydroxyhexanoyl-CoA. (S)-Hydroxyhexanoyl-CoA <=> trans-Hex-2-enoyl-CoA + H2O (R04749, EC 4.2.1.17). Catalysed by enoyl-CoA hydratase: KUIN1_29490; 3-hydroxyacyl-CoA dehydrogenase / enoyl-CoA hydratase / 3-hydroxybutyryl-CoA epimerase / enoyl-CoA isomerase: fadB.
23) (S)-Hydroxyhexanoyl-CoA <=> 3-Oxohexanoyl-CoA. (S)-Hydroxyhexanoyl-CoA + NAD+ <=> 3-Oxohexanoyl-CoA + NADH + H+ (R04748, EC 1.1.1.35). Catalysed by 3-hydroxyacyl-CoA dehydrogenase / enoyl-CoA hydratase / 3-hydroxybutyryl-CoA epimerase / enoyl-CoA isomerase: fadB.
24) 3-Oxohexanoyl-CoA <=> Butanoyl-CoA + Acetyl-CoA. Acetyl-CoA + Butanoyl-CoA <=> CoA + 3-Oxohexanoyl-CoA (R01177, EC 2.3.1.16, 2.3.1.9). Catalysed by acetyl-CoA C-acetyltransferase: KUIN1_27170, KUIN1_29500, KUIN1_06600, KUIN1_08390; acetyl-CoA acyltransferase: fadA.
25) Butanoyl-CoA => Crotonoyl-CoA. Butanoyl-CoA + FAD <=> FADH2 + Crotonoyl-CoA (R01175, EC 1.3.8.7, 1.3.99.-). Catalysed by acyl-CoA dehydrogenase: KUIN1_21690, KUIN1_24710; acyl-CoA dehydrogenase: fadE.
26) Crotonoyl-CoA <=> (S)-3-Hydroxybutanoyl-CoA. (S)-3-Hydroxybutanoyl-CoA <=> Crotonoyl-CoA + H2O (R03026, EC 4.2.1.17). Catalysed by enoyl-CoA hydratase: KUIN1_29490; 3-hydroxyacyl-CoA dehydrogenase / enoyl-CoA hydratase / 3-hydroxybutyryl-CoA epimerase / enoyl-CoA isomerase: fadB.
27) (S)-3-Hydroxybutanoyl-CoA <=> Acetoacetyl-CoA. (S)-3-Hydroxybutanoyl-CoA + NAD+ <=> Acetoacetyl-CoA + NADH + H+ (R01975, EC 1.1.1.35). Catalysed by 3-hydroxyacyl-CoA dehydrogenase / enoyl-CoA hydratase / 3-hydroxybutyryl-CoA epimerase / enoyl-CoA isomerase: fadB.
28) Acetoacetyl-CoA <=> Acetyl-CoA. 2 Acetyl-CoA <=> CoA + Acetoacetyl-CoA (R00238, EC 2.3.1.16, 2.3.1.9). Catalysed by acetyl-CoA C-acetyltransferase: KUIN1_27170, KUIN1_29500, KUIN1_06600, KUIN1_08390; acetyl-CoA acyltransferase: fadA.

[Further reactions]
Hexadecanoic acid <=> Palmitoyl-CoA. ATP + Hexadecanoic acid + CoA <=> AMP + Palmitoyl-CoA + Diphosphate (R01280, EC 6.2.1.3). Catalysed by long-chain-fatty-acid---CoA ligase: KUIN1_37980, KUIN1_37990.
(S)-3-Hydroxybutanoyl-CoA <=> (R)-3-Hydroxybutanoyl-CoA (R03276, EC 5.1.2.3). Catalysed by 3-hydroxyacyl-CoA dehydrogenase / enoyl-CoA hydratase / 3-hydroxybutyryl-CoA epimerase / enoyl-CoA isomerase: fadB.
Glutaryl-CoA => Crotonoyl-CoA. Glutaryl-CoA + FAD <=> FADH2 + Crotonoyl-CoA + CO2 (R02487, EC 1.3.8.6). Catalysed by glutaryl-CoA dehydrogenase: KUIN1_50790.
cis,cis-3,6-Dodecadienoyl-CoA <=> trans,cis-Lauro-2,6-dienoyl-CoA (R04756, EC 5.3.3.8). Catalysed by 3-hydroxyacyl-CoA dehydrogenase / enoyl-CoA hydratase / 3-hydroxybutyryl-CoA epimerase / enoyl-CoA isomerase: fadB.
Primary alcohol <=> Aldehyde. Primary alcohol + NAD+ <=> Aldehyde + NADH + H+ (R00623, EC 1.1.1.1). Catalysed by S-(hydroxymethyl)glutathione dehydrogenase / alcohol dehydrogenase: KUIN1_28740, KUIN1_14510; alcohol dehydrogenase: KUIN1_39620.
Aldehyde <=> Fatty acid. Aldehyde + NAD+ + H2O <=> Fatty acid + NADH + H+ (R00631, EC 1.2.1.3). Catalysed by aldehyde dehydrogenase (NAD+): KUIN1_33640, KUIN1_34890.
Oxidized rubredoxin => Reduced rubredoxin. 2 Reduced rubredoxin + NAD+ + H+ <=> 2 Oxidized rubredoxin + NADH (R02000, EC 1.18.1.1). Catalysed by rubredoxin---NAD+ reductase: KUIN1_50930.

The pathway described above: Fatty acid degradation - Pseudomonas sp. KUIN-1
KEGG pathway psku00071
Class: Metabolism > Lipid metabolism

[Modules complete in this genome]
beta-Oxidation, acyl-CoA synthesis (M00086)
beta-Oxidation (M00087)
